# Fatty acid biosynthesis - Wolbachia endosymbiont of Drosophila simulans wHa
KEGG pathway wen00061
Organism: Wolbachia endosymbiont of Drosophila simulans wHa (Prokaryotes > Bacteria > Alphaproteobacteria > Wolbachia)
The steps and any description are KEGG's general ones. This genome's genes are matched to them by orthology.
Class: Metabolism > Lipid metabolism

Fatty acid biosynthesis, elongation (module M00083, complete in this genome):
1. Acetyl-[acyl-carrier protein] + Malonyl-[acyl-carrier protein] => Acetoacetyl-[acp]. Acetyl-[acyl-carrier protein] + Malonyl-[acyl-carrier protein] <=> Acetoacetyl-[acp] + CO2 + Acyl-carrier protein (R04355, EC 2.3.1.179). Catalysed by 3-oxoacyl-[acyl-carrier-protein] synthase II: fabF (wHa_09970).
2. Acetoacetyl-[acp] <=> (3R)-3-Hydroxybutanoyl-[acyl-carrier protein]. (3R)-3-Hydroxybutanoyl-[acyl-carrier protein] + NADP+ <=> Acetoacetyl-[acp] + NADPH + H+ (R04533, EC 1.1.1.100). Catalysed by 3-oxoacyl-[acyl-carrier protein] reductase: fabG (wHa_05470).
3. (3R)-3-Hydroxybutanoyl-[acyl-carrier protein] <=> But-2-enoyl-[acyl-carrier protein]. (3R)-3-Hydroxybutanoyl-[acyl-carrier protein] <=> But-2-enoyl-[acyl-carrier protein] + H2O (R04428, EC 4.2.1.59). Catalysed by 3-hydroxyacyl-[acyl-carrier-protein] dehydratase: fabZ (wHa_09040).
4. But-2-enoyl-[acyl-carrier protein] <=> Butyryl-[acp]. Butyryl-[acp] + NAD+ <=> But-2-enoyl-[acyl-carrier protein] + NADH + H+ (R04429, EC 1.3.1.9). Catalysed by enoyl-[acyl-carrier protein] reductase I: fabI (wHa_01420); enoyl-[acyl-carrier protein] reductase II: fabK (wHa_09760). Alternatively: Butyryl-[acp] + NADP+ <=> But-2-enoyl-[acyl-carrier protein] + NADPH + H+ (R04430, EC 1.3.1.10). Catalysed by enoyl-[acyl-carrier protein] reductase I: fabI.
5. Butyryl-[acp] + Malonyl-[acyl-carrier protein] => 3-Oxohexanoyl-[acp]. Butyryl-[acp] + Malonyl-[acyl-carrier protein] <=> 3-Oxohexanoyl-[acp] + CO2 + Acyl-carrier protein (R04952, EC 2.3.1.179). Catalysed by 3-oxoacyl-[acyl-carrier-protein] synthase II: fabF.
6. 3-Oxohexanoyl-[acp] <=> (3R)-3-Hydroxyhexanoyl-[acyl-carrier protein]. (3R)-3-Hydroxyhexanoyl-[acyl-carrier protein] + NADP+ <=> 3-Oxohexanoyl-[acp] + NADPH + H+ (R04953, EC 1.1.1.100). Catalysed by 3-oxoacyl-[acyl-carrier protein] reductase: fabG.
7. (3R)-3-Hydroxyhexanoyl-[acyl-carrier protein] <=> trans-Hex-2-enoyl-[acp]. (3R)-3-Hydroxyhexanoyl-[acyl-carrier protein] <=> trans-Hex-2-enoyl-[acp] + H2O (R04954, EC 4.2.1.59). Catalysed by 3-hydroxyacyl-[acyl-carrier-protein] dehydratase: fabZ.
8. trans-Hex-2-enoyl-[acp] <=> Hexanoyl-[acp]. Hexanoyl-[acp] + NAD+ <=> trans-Hex-2-enoyl-[acp] + NADH + H+ (R04955, EC 1.3.1.9). Catalysed by enoyl-[acyl-carrier protein] reductase I: fabI; enoyl-[acyl-carrier protein] reductase II: fabK. Alternatively: Hexanoyl-[acp] + NADP+ <=> trans-Hex-2-enoyl-[acp] + NADPH + H+ (R04956, EC 1.3.1.10). Catalysed by enoyl-[acyl-carrier protein] reductase I: fabI.
9. Hexanoyl-[acp] + Malonyl-[acyl-carrier protein] => 3-Oxooctanoyl-[acp]. Hexanoyl-[acp] + Malonyl-[acyl-carrier protein] <=> 3-Oxooctanoyl-[acp] + CO2 + Acyl-carrier protein (R04957, EC 2.3.1.179). Catalysed by 3-oxoacyl-[acyl-carrier-protein] synthase II: fabF.
10. 3-Oxooctanoyl-[acp] <=> (3R)-3-Hydroxyoctanoyl-[acyl-carrier protein]. (3R)-3-Hydroxyoctanoyl-[acyl-carrier protein] + NADP+ <=> 3-Oxooctanoyl-[acp] + NADPH + H+ (R04536, EC 1.1.1.100). Catalysed by 3-oxoacyl-[acyl-carrier protein] reductase: fabG.
11. (3R)-3-Hydroxyoctanoyl-[acyl-carrier protein] <=> trans-Oct-2-enoyl-[acp]. (3R)-3-Hydroxyoctanoyl-[acyl-carrier protein] <=> trans-Oct-2-enoyl-[acp] + H2O (R04537, EC 4.2.1.59). Catalysed by 3-hydroxyacyl-[acyl-carrier-protein] dehydratase: fabZ.
12. trans-Oct-2-enoyl-[acp] <=> Octanoyl-[acp]. Octanoyl-[acp] + NAD+ <=> trans-Oct-2-enoyl-[acp] + NADH + H+ (R04958, EC 1.3.1.9). Catalysed by enoyl-[acyl-carrier protein] reductase I: fabI; enoyl-[acyl-carrier protein] reductase II: fabK. Alternatively: Octanoyl-[acp] + NADP+ <=> trans-Oct-2-enoyl-[acp] + NADPH + H+ (R04959, EC 1.3.1.10). Catalysed by enoyl-[acyl-carrier protein] reductase I: fabI.
13. Octanoyl-[acp] + Malonyl-[acyl-carrier protein] => 3-Oxodecanoyl-[acp]. Octanoyl-[acp] + Malonyl-[acyl-carrier protein] <=> 3-Oxodecanoyl-[acp] + CO2 + Acyl-carrier protein (R04960, EC 2.3.1.179). Catalysed by 3-oxoacyl-[acyl-carrier-protein] synthase II: fabF.
14. 3-Oxodecanoyl-[acp] <=> (3R)-3-Hydroxydecanoyl-[acyl-carrier protein]. (3R)-3-Hydroxydecanoyl-[acyl-carrier protein] + NADP+ <=> 3-Oxodecanoyl-[acp] + NADPH (R04534, EC 1.1.1.100). Catalysed by 3-oxoacyl-[acyl-carrier protein] reductase: fabG.
15. (3R)-3-Hydroxydecanoyl-[acyl-carrier protein] <=> trans-Dec-2-enoyl-[acp]. (3R)-3-Hydroxydecanoyl-[acyl-carrier protein] <=> trans-Dec-2-enoyl-[acp] + H2O (R04535, EC 4.2.1.59). Catalysed by 3-hydroxyacyl-[acyl-carrier-protein] dehydratase: fabZ.
16. trans-Dec-2-enoyl-[acp] <=> Decanoyl-[acp]. Decanoyl-[acp] + NAD+ <=> trans-Dec-2-enoyl-[acp] + NADH + H+ (R04961, EC 1.3.1.9). Catalysed by enoyl-[acyl-carrier protein] reductase I: fabI; enoyl-[acyl-carrier protein] reductase II: fabK. Alternatively: Decanoyl-[acp] + NADP+ <=> trans-Dec-2-enoyl-[acp] + NADPH + H+ (R04962, EC 1.3.1.10). Catalysed by enoyl-[acyl-carrier protein] reductase I: fabI.
17. Decanoyl-[acp] + Malonyl-[acyl-carrier protein] => 3-Oxododecanoyl-[acp]. Decanoyl-[acp] + Malonyl-[acyl-carrier protein] <=> 3-Oxododecanoyl-[acp] + CO2 + Acyl-carrier protein (R04963, EC 2.3.1.179). Catalysed by 3-oxoacyl-[acyl-carrier-protein] synthase II: fabF.
18. 3-Oxododecanoyl-[acp] <=> (3R)-3-Hydroxydodecanoyl-[acyl-carrier protein]. (3R)-3-Hydroxydodecanoyl-[acyl-carrier protein] + NADP+ <=> 3-Oxododecanoyl-[acp] + NADPH + H+ (R04964, EC 1.1.1.100). Catalysed by 3-oxoacyl-[acyl-carrier protein] reductase: fabG.
19. (3R)-3-Hydroxydodecanoyl-[acyl-carrier protein] <=> trans-Dodec-2-enoyl-[acp]. (3R)-3-Hydroxydodecanoyl-[acyl-carrier protein] <=> trans-Dodec-2-enoyl-[acp] + H2O (R04965, EC 4.2.1.59). Catalysed by 3-hydroxyacyl-[acyl-carrier-protein] dehydratase: fabZ.
20. trans-Dodec-2-enoyl-[acp] <=> Dodecanoyl-[acyl-carrier protein]. Dodecanoyl-[acyl-carrier protein] + NAD+ <=> trans-Dodec-2-enoyl-[acp] + NADH + H+ (R04724, EC 1.3.1.9). Catalysed by enoyl-[acyl-carrier protein] reductase I: fabI; enoyl-[acyl-carrier protein] reductase II: fabK. Alternatively: Dodecanoyl-[acyl-carrier protein] + NADP+ <=> trans-Dodec-2-enoyl-[acp] + NADPH + H+ (R04725, EC 1.3.1.10). Catalysed by enoyl-[acyl-carrier protein] reductase I: fabI.
21. Dodecanoyl-[acyl-carrier protein] + Malonyl-[acyl-carrier protein] => 3-Oxotetradecanoyl-[acp]. Dodecanoyl-[acyl-carrier protein] + Malonyl-[acyl-carrier protein] <=> 3-Oxotetradecanoyl-[acp] + CO2 + Acyl-carrier protein (R04726, EC 2.3.1.179). Catalysed by 3-oxoacyl-[acyl-carrier-protein] synthase II: fabF.
22. 3-Oxotetradecanoyl-[acp] <=> (3R)-3-Hydroxytetradecanoyl-[acyl-carrier protein]. (3R)-3-Hydroxytetradecanoyl-[acyl-carrier protein] + NADP+ <=> 3-Oxotetradecanoyl-[acp] + NADPH + H+ (R04566, EC 1.1.1.100). Catalysed by 3-oxoacyl-[acyl-carrier protein] reductase: fabG.
23. (3R)-3-Hydroxytetradecanoyl-[acyl-carrier protein] <=> trans-Tetradec-2-enoyl-[acp]. (3R)-3-Hydroxytetradecanoyl-[acyl-carrier protein] <=> trans-Tetradec-2-enoyl-[acp] + H2O (R04568, EC 4.2.1.59). Catalysed by 3-hydroxyacyl-[acyl-carrier-protein] dehydratase: fabZ.
24. trans-Tetradec-2-enoyl-[acp] <=> Tetradecanoyl-[acp]. Tetradecanoyl-[acp] + NAD+ <=> trans-Tetradec-2-enoyl-[acp] + NADH + H+ (R04966, EC 1.3.1.9). Catalysed by enoyl-[acyl-carrier protein] reductase I: fabI; enoyl-[acyl-carrier protein] reductase II: fabK. Alternatively: Tetradecanoyl-[acp] + NADP+ <=> trans-Tetradec-2-enoyl-[acp] + NADPH + H+ (R04967, EC 1.3.1.10). Catalysed by enoyl-[acyl-carrier protein] reductase I: fabI.
25. Tetradecanoyl-[acp] + Malonyl-[acyl-carrier protein] => 3-Oxohexadecanoyl-[acp]. Tetradecanoyl-[acp] + Malonyl-[acyl-carrier protein] <=> 3-Oxohexadecanoyl-[acp] + CO2 + Acyl-carrier protein (R04968, EC 2.3.1.179). Catalysed by 3-oxoacyl-[acyl-carrier-protein] synthase II: fabF.
26. 3-Oxohexadecanoyl-[acp] <=> (3R)-3-Hydroxypalmitoyl-[acyl-carrier protein]. (3R)-3-Hydroxypalmitoyl-[acyl-carrier protein] + NADP+ <=> 3-Oxohexadecanoyl-[acp] + NADPH + H+ (R04543, EC 1.1.1.100). Catalysed by 3-oxoacyl-[acyl-carrier protein] reductase: fabG.
27. (3R)-3-Hydroxypalmitoyl-[acyl-carrier protein] <=> trans-Hexadec-2-enoyl-[acp]. (3R)-3-Hydroxypalmitoyl-[acyl-carrier protein] <=> trans-Hexadec-2-enoyl-[acp] + H2O (R04544, EC 4.2.1.59). Catalysed by 3-hydroxyacyl-[acyl-carrier-protein] dehydratase: fabZ.
28. trans-Hexadec-2-enoyl-[acp] <=> Hexadecanoyl-[acp]. Hexadecanoyl-[acp] + NAD+ <=> trans-Hexadec-2-enoyl-[acp] + NADH + H+ (R04969, EC 1.3.1.9). Catalysed by enoyl-[acyl-carrier protein] reductase I: fabI; enoyl-[acyl-carrier protein] reductase II: fabK. Alternatively: Hexadecanoyl-[acp] + NADP+ <=> trans-Hexadec-2-enoyl-[acp] + NADPH + H+ (R04970, EC 1.3.1.10). Catalysed by enoyl-[acyl-carrier protein] reductase I: fabI.

Fatty acid biosynthesis, initiation (module M00082, partly present):
1. Acetyl-CoA <=> Malonyl-CoA. Reaction R00742. No gene is listed for this step.
2. Malonyl-CoA => Malonyl-[acyl-carrier protein]. Malonyl-CoA + Acyl-carrier protein <=> CoA + Malonyl-[acyl-carrier protein] (R01626, EC 2.3.1.39). Catalysed by [acyl-carrier-protein] S-malonyltransferase: fabD (wHa_07500).
3. From the substrate of step 1: Acetyl-CoA => Acetyl-[acyl-carrier protein]. Reaction R01624. No gene is listed for this step.
4. Acetyl-[acyl-carrier protein] + Malonyl-[acyl-carrier protein] => Acetoacetyl-[acp]. Reaction R04355 (fabF), as in step 1 of module M00083.
- Alternative to steps 3-4: Acetyl-CoA + Malonyl-[acyl-carrier protein] => Acetoacetyl-[acp]. Acetyl-CoA + Malonyl-[acyl-carrier protein] <=> Acetoacetyl-[acp] + CoA + CO2 (R10707, EC 2.3.1.180). Catalysed by 3-oxoacyl-[acyl-carrier-protein] synthase III: fabH (wHa_08230).

Further reactions:
- Acyl-[acyl-carrier protein] + Malonyl-[acyl-carrier protein] => 3-Oxoacyl-[acyl-carrier protein]. Acyl-[acyl-carrier protein] + Malonyl-[acyl-carrier protein] <=> 3-Oxoacyl-[acyl-carrier protein] + CO2 + Acyl-carrier protein (R02768, EC 2.3.1.179). Catalysed by 3-oxoacyl-[acyl-carrier-protein] synthase II: fabF.
- 3-Oxoacyl-[acyl-carrier protein] <=> (3R)-3-Hydroxyacyl-[acyl-carrier protein]. (3R)-3-Hydroxyacyl-[acyl-carrier protein] + NADP+ <=> 3-Oxoacyl-[acyl-carrier protein] + NADPH + H+ (R02767, EC 1.1.1.100). Catalysed by 3-oxoacyl-[acyl-carrier protein] reductase: fabG.
- (3R)-3-Hydroxyacyl-[acyl-carrier protein] <=> trans-2,3-Dehydroacyl-[acyl-carrier protein]. (3R)-3-Hydroxyacyl-[acyl-carrier protein] <=> trans-2,3-Dehydroacyl-[acyl-carrier protein] + H2O (R10208, EC 4.2.1.59). Catalysed by 3-hydroxyacyl-[acyl-carrier-protein] dehydratase: fabZ.
- trans-2,3-Dehydroacyl-[acyl-carrier protein] <=> Acyl-[acyl-carrier protein]. Acyl-[acyl-carrier protein] + NAD+ <=> trans-2,3-Dehydroacyl-[acyl-carrier protein] + NADH + H+ (R01403, EC 1.3.1.9). Catalysed by enoyl-[acyl-carrier protein] reductase I: fabI; enoyl-[acyl-carrier protein] reductase II: fabK.
- trans-2,3-Dehydroacyl-[acyl-carrier protein] <=> Acyl-[acyl-carrier protein]. Acyl-[acyl-carrier protein] + NADP+ <=> trans-2,3-Dehydroacyl-[acyl-carrier protein] + NADPH + H+ (R01404, EC 1.3.1.10). Catalysed by enoyl-[acyl-carrier protein] reductase I: fabI.
- Hexadecanoyl-[acp] + Malonyl-[acyl-carrier protein] => 3-Oxostearoyl-[acp]. Hexadecanoyl-[acp] + Malonyl-[acyl-carrier protein] <=> 3-Oxostearoyl-[acp] + Acyl-carrier protein + CO2 (R07762, EC 2.3.1.179). Catalysed by 3-oxoacyl-[acyl-carrier-protein] synthase II: fabF.
- 3-Oxostearoyl-[acp] <=> (3R)-3-Hydroxyoctadecanoyl-[acyl-carrier protein]. 3-Oxostearoyl-[acp] + NADPH + H+ <=> (3R)-3-Hydroxyoctadecanoyl-[acyl-carrier protein] + NADP+ (R07763, EC 1.1.1.100). Catalysed by 3-oxoacyl-[acyl-carrier protein] reductase: fabG.
- (3R)-3-Hydroxyoctadecanoyl-[acyl-carrier protein] <=> (2E)-Octadecenoyl-[acp]. (3R)-3-Hydroxyoctadecanoyl-[acyl-carrier protein] <=> (2E)-Octadecenoyl-[acp] + H2O (R07764, EC 2.3.1.-, 4.2.1.-). Catalysed by 3-hydroxyacyl-[acyl-carrier-protein] dehydratase: fabZ.
- (2E)-Octadecenoyl-[acp] <=> Octadecanoyl-[acyl-carrier protein]. (2E)-Octadecenoyl-[acp] + NADH + H+ <=> Octadecanoyl-[acyl-carrier protein] + NAD+ (R07765, EC 1.3.1.9). Catalysed by enoyl-[acyl-carrier protein] reductase I: fabI; enoyl-[acyl-carrier protein] reductase II: fabK.

Other genes on the map:
- acpP (wHa_09960): Acyl carrier protein [K02078]

Modules complete in this genome:
- Fatty acid biosynthesis, elongation (M00083)
